Fatty acid degradation - Helicobacter pylori 35A
KEGG pathway hpo00071
Organism: Helicobacter pylori 35A (Prokaryotes > Bacteria > Campylobacterota > Helicobacter)
Genes are placed on KEGG's reference pathway by orthology. The organism may not use every step.
Class: Metabolism > Lipid metabolism

Reactions:
3-Oxohexanoyl-CoA <=> Butanoyl-CoA + Acetyl-CoA. Acetyl-CoA + Butanoyl-CoA <=> CoA + 3-Oxohexanoyl-CoA (R01177, EC 2.3.1.9). Catalysed by acetyl-CoA C-acetyltransferase: HMPREF4655_20912.
Acetoacetyl-CoA <=> Acetyl-CoA. 2 Acetyl-CoA <=> CoA + Acetoacetyl-CoA (R00238, EC 2.3.1.9). Catalysed by acetyl-CoA C-acetyltransferase: HMPREF4655_20912.
